Nitrogen cycle - Polynucleobacter wuianus
KEGG pathway pwu01310
Organism: Polynucleobacter wuianus (Prokaryotes > Bacteria > Betaproteobacteria > Polynucleobacter)
Projected from a reference pathway through KEGG orthologs, so not all of it need apply to this organism.
Class: Pathway map

Assimilatory nitrate reduction, nitrate => ammonia (module M00531, complete in this genome)
1. Nitrate => Nitrite. Nitrite + Acceptor + H2O <=> Nitrate + Reduced acceptor (R00798, EC 1.7.99.-). Catalysed by assimilatory nitrate reductase catalytic subunit: A8O14_08555.
2. Nitrite => Ammonia. Ammonia + 3 NAD+ + 2 H2O <=> Nitrite + 3 NADH + 3 H+ (R00787, EC 1.7.1.4). Catalysed by nitrite reductase [NAD(P)H] small subunit: A8O14_08560; nitrite reductase [NAD(P)H] large subunit: A8O14_08565. Alternatively: Ammonia + 3 NADP+ + 2 H2O <=> Nitrite + 3 NADPH + 3 H+ (R00789, EC 1.7.1.4). Catalysed by nitrite reductase [NAD(P)H] small subunit: A8O14_08560; nitrite reductase [NAD(P)H] large subunit: A8O14_08565.

Modules complete in this genome
Assimilatory nitrate reduction, nitrate => ammonia (M00531)
